One subsystem of AGORA2 Salmonella enterica subsp enterica serovar Enteritidis str CVM 76 3618, a genome-scale metabolic model of Salmonella enterica subsp enterica serovar Enteritidis str CVM 76 3618, version 2.01: 406 reactions (part 1 of 2).

reaction | equation | compartment | EC | gene rule | PMID
(S)-propane-1,2-diol diffusion extracellular to periplasm | (S)-propane-1,2-diol [extracellular space] <-> (S)-propane-1,2-diol [periplasm] | several | - | - | -
S-Propane-1,2-diol facilitated transport, periplasmatic | (S)-propane-1,2-diol [periplasm] <-> (S)-propane-1,2-diol [cytosol] | several | - | - | -
1,5-Diaminopentane diffusion extracellular to periplasm | 1,5-Diaminopentane [extracellular space] <-> 1,5-Diaminopentane [periplasm] | several | - | - | -
Lysine/Cadaverine antiporter, periplasmatic | 1,5-Diaminopentane [cytosol] + proton [periplasm] + L-lysine [periplasm] <-> 1,5-Diaminopentane [periplasm] + proton [cytosol] + L-lysine [cytosol] | several | - | - | -
L-lysine reversible transport via proton symport, periplasmatic | proton [periplasm] + L-lysine [periplasm] <-> proton [cytosol] + L-lysine [cytosol] | several | - | - | -
L-lysine transport out via proton antiport (cytoplasm to extracellular), periplasmatic | proton [periplasm] + L-lysine [cytosol] -> proton [cytosol] + L-lysine [periplasm] | several | - | - | -
L-lysine diffusion extracellular to periplasm | L-lysine [extracellular space] <-> L-lysine [periplasm] | several | - | - | -
1,5-Diaminopentane (cadaverine) export, periplasmatic | 1,5-Diaminopentane [cytosol] -> 1,5-Diaminopentane [periplasm] | several | - | - | -
2-Dehydro-3-deoxy-D-gluconate diffusion extracellular to periplasm | 2-Dehydro-3-deoxy-D-gluconate [extracellular space] <-> 2-Dehydro-3-deoxy-D-gluconate [periplasm] | several | - | - | -
2-dehydro-3-deoxy-D-gluconate transport via proton symport, reversible, periplasmatic | 2-Dehydro-3-deoxy-D-gluconate [periplasm] + proton [periplasm] <-> 2-Dehydro-3-deoxy-D-gluconate [cytosol] + proton [cytosol] | several | - | - | -
2-Demethylmenaquinone 8 diffusion extracellular to periplasm | 2-Demethylmenaquinone 8 [extracellular space] <-> 2-Demethylmenaquinone 8 [periplasm] | several | - | - | -
2-Demethylmenaquinone 8 uptake via ABC transporter, periplasmatic | 2-Demethylmenaquinone 8 [periplasm] + ATP [cytosol] + Water [cytosol] -> 2-Demethylmenaquinone 8 [cytosol] + ADP [cytosol] + proton [cytosol] + hydrogenphosphate [cytosol] | several | - | - | -
(3,4-dihydroxyphenyl)acetate diffusion extracellular to periplasm | (3,4-dihydroxyphenyl)acetate [extracellular space] <-> (3,4-dihydroxyphenyl)acetate [periplasm] | several | - | - | -
(3,4-dihydroxyphenyl)acetate transport in via proton symport reversible, periplasmatic | (3,4-dihydroxyphenyl)acetate [periplasm] + proton [periplasm] <-> (3,4-dihydroxyphenyl)acetate [cytosol] + proton [cytosol] | several | - | - | -
L-dopa diffusion extracellular to periplasm | L-dopa [extracellular space] <-> L-dopa [periplasm] | several | - | - | -
L-Dopa/Dopamine antiport, periplasmatic | L-dopa [periplasm] + Dopamine [cytosol] <-> L-dopa [cytosol] + Dopamine [periplasm] | several | - | - | -
Dopamine diffusion extracellular to periplasm | Dopamine [extracellular space] <-> Dopamine [periplasm] | several | - | - | -
3-Hydroxyphenylacetate diffusion extracellular to periplasm | 3-Hydroxyphenylacetate [extracellular space] <-> 3-Hydroxyphenylacetate [periplasm] | several | - | - | -
3-Hydroxyphenylacetate transport in via proton symport reversible, periplasmatic | 3-Hydroxyphenylacetate [periplasm] + proton [periplasm] <-> 3-Hydroxyphenylacetate [cytosol] + proton [cytosol] | several | - | - | -
4-Aminobutanoate diffusion extracellular to periplasm | 4-Aminobutanoate [extracellular space] <-> 4-Aminobutanoate [periplasm] | several | - | - | -
Transport of 4-Aminobutyrate  via Proton Symport, Reversible, periplasmatic | 4-Aminobutanoate [periplasm] + proton [periplasm] <-> 4-Aminobutanoate [cytosol] + proton [cytosol] | several | - | - | -
5-aminosalicylic acid (Mesalamine) diffusion extracellular to periplasm | 5-Aminosalicylic Acid (Mesalamine) [extracellular space] <-> 5-Aminosalicylic Acid (Mesalamine) [periplasm] | several | - | - | -
5-aminosalicylic acid permease, periplasmatic | 5-Aminosalicylic Acid (Mesalamine) [periplasm] <-> 5-Aminosalicylic Acid (Mesalamine) [cytosol] | several | - | - | -
5-Fluorouracil diffusion extracellular to periplasm | 5-Fluorouracil [extracellular space] <-> 5-Fluorouracil [periplasm] | several | - | - | -
5-Fluorouracil transport via Faciliated Diffusion, periplasmatic | 5-Fluorouracil [periplasm] <-> 5-Fluorouracil [cytosol] | several | - | - | -
7-Aminoclonazepam diffusion extracellular to periplasm | 7-Aminoclonazepam [extracellular space] <-> 7-Aminoclonazepam [periplasm] | several | - | - | -
N-Acetyl-5-Aminosalicylic Acid permease, periplasmatic | N-Acetyl-5-Aminosalicylic Acid [cytosol] <-> N-Acetyl-5-Aminosalicylic Acid [periplasm] | several | - | - | -
N-Acetyl-5-Aminosalicylic Acid diffusion extracellular to periplasm | N-Acetyl-5-Aminosalicylic Acid [extracellular space] <-> N-Acetyl-5-Aminosalicylic Acid [periplasm] | several | - | - | -
acetaldehyde diffusion extracellular to periplasm | Acetaldehyde [extracellular space] <-> Acetaldehyde [periplasm] | several | - | - | -
Acetaldehyde Reversible Transport, periplasmatic | Acetaldehyde [periplasm] <-> Acetaldehyde [cytosol] | several | - | - | -
N-acetyl-D-glucosamine diffusion extracellular to periplasm | N-acetyl-D-glucosamine [extracellular space] <-> N-acetyl-D-glucosamine [periplasm] | several | - | - | -
N-acetylglucosamine transport via proton symport irreversible, periplasmatic | N-acetyl-D-glucosamine [periplasm] + proton [periplasm] -> N-acetyl-D-glucosamine [cytosol] + proton [cytosol] | several | - | - | -
N-Acetyl-D-glucosamine transport via PEP:Pyr PTS, periplasmatic | N-acetyl-D-glucosamine [periplasm] + Phosphoenolpyruvate [cytosol] -> N-acetyl-D-glucosamine 6-phosphate(2-) [cytosol] + Pyruvate [cytosol] | several | - | - | -
Transport of Pyruvate Reversible via Proton Symport, periplasmatic | proton [periplasm] + Pyruvate [periplasm] <-> proton [cytosol] + Pyruvate [cytosol] | several | - | - | -
N-Acetylisoniazid permease, periplasmatic | N-Acetylisoniazid [cytosol] <-> N-Acetylisoniazid [periplasm] | several | - | - | -
N-Acetylisoniazid diffusion extracellular to periplasm | N-Acetylisoniazid [extracellular space] <-> N-Acetylisoniazid [periplasm] | several | - | - | -
N-acetylneuraminate diffusion extracellular to periplasm | N-acetylneuraminate [extracellular space] <-> N-acetylneuraminate [periplasm] | several | - | - | -
N-acetylneuraminic acid uptake via ABC transporter, periplasmatic | N-acetylneuraminate [periplasm] + ATP [cytosol] + Water [cytosol] -> N-acetylneuraminate [cytosol] + ADP [cytosol] + proton [cytosol] + hydrogenphosphate [cytosol] | several | - | - | -
acetate diffusion extracellular to periplasm | Acetate [extracellular space] <-> Acetate [periplasm] | several | - | - | -
acetate transporter, periplasmatic | Acetate [periplasm] <-> Acetate [cytosol] | several | - | - | -
Adenine diffusion extracellular to periplasm | Adenine [extracellular space] <-> Adenine [periplasm] | several | - | - | -
Adenosylcobalamin diffusion extracellular to periplasm | Adenosylcobalamin [extracellular space] <-> Adenosylcobalamin [periplasm] | several | - | - | -
Adenosylcobalamin transport via ABC system, periplasmatic | Adenosylcobalamin [periplasm] + ATP [cytosol] + Water [cytosol] -> Adenosylcobalamin [cytosol] + ADP [cytosol] + proton [cytosol] + hydrogenphosphate [cytosol] | several | - | - | -
Release of B12 by SIMPle Diffusion, periplasmatic | Adenosylcobalamin [cytosol] -> Adenosylcobalamin [periplasm] | several | - | - | -
2-Oxoglutarate diffusion extracellular to periplasm | 2-Oxoglutarate [extracellular space] <-> 2-Oxoglutarate [periplasm] | several | - | - | -
2-oxoglutarate reversible transport via symport, periplasmatic | 2-Oxoglutarate [periplasm] + proton [periplasm] <-> 2-Oxoglutarate [cytosol] + proton [cytosol] | several | - | - | -
L-alanyl-L-aspartate diffusion extracellular to periplasm | L-alanyl-L-aspartate [extracellular space] <-> L-alanyl-L-aspartate [periplasm] | several | - | - | -
L-alanyl-L-aspartate transport via ABC system, periplasmatic | L-alanyl-L-aspartate [periplasm] + ATP [cytosol] + Water [cytosol] -> ADP [cytosol] + L-alanyl-L-aspartate [cytosol] + proton [cytosol] + hydrogenphosphate [cytosol] | several | - | - | -
L-alanyl-L-glutamine diffusion extracellular to periplasm | L-alanyl-L-glutamine [extracellular space] <-> L-alanyl-L-glutamine [periplasm] | several | - | - | -
L-alanyl-L-glutamine transport via ABC system, periplasmatic | L-alanyl-L-glutamine [periplasm] + ATP [cytosol] + Water [cytosol] -> ADP [cytosol] + L-alanyl-L-glutamine [cytosol] + proton [cytosol] + hydrogenphosphate [cytosol] | several | - | - | -
L-alanyl-L-glutamate diffusion extracellular to periplasm | L-alanyl-L-glutamate [extracellular space] <-> L-alanyl-L-glutamate [periplasm] | several | - | - | -
L-alanyl-L-glutamate transport via ABC system, periplasmatic | L-alanyl-L-glutamate [periplasm] + ATP [cytosol] + Water [cytosol] -> ADP [cytosol] + L-alanyl-L-glutamate [cytosol] + proton [cytosol] + hydrogenphosphate [cytosol] | several | - | - | -
L-alanylglycine diffusion extracellular to periplasm | L-alanylglycine [extracellular space] <-> L-alanylglycine [periplasm] | several | - | - | -
L-alanylglycine transport via ABC system, periplasmatic | L-alanylglycine [periplasm] + ATP [cytosol] + Water [cytosol] -> ADP [cytosol] + L-alanylglycine [cytosol] + proton [cytosol] + hydrogenphosphate [cytosol] | several | - | - | -
L-alanyl-L-histidine diffusion extracellular to periplasm | L-alanyl-L-histidine [extracellular space] <-> L-alanyl-L-histidine [periplasm] | several | - | - | -
L-alanyl-L-histidine transport via ABC system, periplasmatic | L-alanyl-L-histidine [periplasm] + ATP [cytosol] + Water [cytosol] -> ADP [cytosol] + L-alanyl-L-histidine [cytosol] + proton [cytosol] + hydrogenphosphate [cytosol] | several | - | - | -
L-alanyl-L-leucine diffusion extracellular to periplasm | L-alanyl-L-leucine [extracellular space] <-> L-alanyl-L-leucine [periplasm] | several | - | - | -
L-alanyl-L-leucine transport via ABC system, periplasmatic | L-alanyl-L-leucine [periplasm] + ATP [cytosol] + Water [cytosol] -> ADP [cytosol] + L-alanyl-L-leucine [cytosol] + proton [cytosol] + hydrogenphosphate [cytosol] | several | - | - | -
L-alanyl-L-threonine diffusion extracellular to periplasm | L-alanyl-L-threonine [extracellular space] <-> L-alanyl-L-threonine [periplasm] | several | - | - | -
L-alanyl-L-threonine transport via ABC system, periplasmatic | L-alanyl-L-threonine [periplasm] + ATP [cytosol] + Water [cytosol] -> ADP [cytosol] + L-alanyl-L-threonine [cytosol] + proton [cytosol] + hydrogenphosphate [cytosol] | several | - | - | -
D-alanine diffusion extracellular to periplasm | D-alanine [extracellular space] <-> D-alanine [periplasm] | several | - | - | -
D-Alanine Transport via Proton Symport, periplasmatic | D-alanine [periplasm] + proton [periplasm] <-> D-alanine [cytosol] + proton [cytosol] | several | - | - | -
L-alanine diffusion extracellular to periplasm | L-alanine [extracellular space] <-> L-alanine [periplasm] | several | - | - | -
Transport of Alanine via Pat4, periplasmatic | L-alanine [periplasm] <-> L-alanine [cytosol] | several | - | - | -
L-alanine transport in via proton symport, periplasmatic | L-alanine [periplasm] + proton [periplasm] -> L-alanine [cytosol] + proton [cytosol] | several | - | - | -
Allantoin diffusion extracellular to periplasm | Allantoin [extracellular space] <-> Allantoin [periplasm] | several | - | - | -
Allatoin transport in via proton symport, periplasmatic | Allantoin [periplasm] + proton [periplasm] <-> Allantoin [cytosol] + proton [cytosol] | several | - | - | -
7-Amino Nitrozepam diffusion extracellular to periplasm | 7-Amino Nitrozepam [extracellular space] <-> 7-Amino Nitrozepam [periplasm] | several | - | - | -
L-arabinose diffusion extracellular to periplasm | L-arabinose [extracellular space] <-> L-arabinose [periplasm] | several | - | - | -
L-arabinose transport via ABC system, periplasmatic | L-arabinose [periplasm] + ATP [cytosol] + Water [cytosol] -> ADP [cytosol] + L-arabinose [cytosol] + proton [cytosol] + hydrogenphosphate [cytosol] | several | 3.6.3.17 | - | -
Arbutin diffusion extracellular to periplasm | Arbutin [extracellular space] <-> Arbutin [periplasm] | several | - | - | -
arbutin transport via PEP:Pyr PTS, periplasmatic | Arbutin [periplasm] + Phosphoenolpyruvate [cytosol] -> Arbutin 6-phosphate [cytosol] + Pyruvate [cytosol] | several | - | - | -
L-arginine diffusion extracellular to periplasm | L-arginine [extracellular space] <-> L-arginine [periplasm] | several | - | - | -
Y+Lat2 Utilized Transport, periplasmatic | L-arginine [periplasm] + Ornithine [cytosol] <-> L-arginine [cytosol] + Ornithine [periplasm] | several | - | - | -
ornithine transport via ABC system, periplasmatic | ATP [cytosol] + Water [cytosol] + Ornithine [periplasm] -> ADP [cytosol] + proton [cytosol] + Ornithine [cytosol] + hydrogenphosphate [cytosol] | several | 3.6.3.21 | - | -
orntithine reversible transport in via proton symport, periplasmatic | proton [periplasm] + Ornithine [periplasm] <-> proton [cytosol] + Ornithine [cytosol] | several | - | - | -
putrescine/ornithine antiporter, periplasmatic | Ornithine [cytosol] + Putrescine [periplasm] <-> Ornithine [periplasm] + Putrescine [cytosol] | several | - | - | -
Ornithine diffusion extracellular to periplasm | Ornithine [extracellular space] <-> Ornithine [periplasm] | several | - | - | -
L-aspartate diffusion extracellular to periplasm | L-aspartate [extracellular space] <-> L-aspartate [periplasm] | several | - | - | -
L-aspartate transport via ABC system, periplasmatic | L-aspartate [periplasm] + ATP [cytosol] + Water [cytosol] -> ADP [cytosol] + L-aspartate [cytosol] + proton [cytosol] + hydrogenphosphate [cytosol] | several | 3.6.3.21 | - | -
Aspartate transport via proton symport (2 H) irreversible, periplasmatic | L-aspartate [periplasm] + 2 proton [periplasm] -> L-aspartate [cytosol] + 2 proton [cytosol] | several | - | - | -
L-asparate transport via proton symport (3 H), periplasmatic | L-aspartate [periplasm] + 3 proton [periplasm] -> L-aspartate [cytosol] + 3 proton [cytosol] | several | - | - | -
(R)-3-hydroxybutyrate diffusion extracellular to periplasm | (R)-3-hydroxybutyrate [extracellular space] <-> (R)-3-hydroxybutyrate [periplasm] | several | - | - | -
Transport of (R)-3-hydroxybutanoate [extraorganism-cytosol](passive), periplasmatic | (R)-3-hydroxybutyrate [periplasm] <-> (R)-3-hydroxybutyrate [cytosol] | several | - | - | -
Benzamide transport via proton symport, periplasm | Benzamide [periplasm] + proton [periplasm] <-> Benzamide [cytosol] + proton [cytosol] | several | - | - | -
beta-glucuronidase reaction product export Benzoate, periplasmatic | benzoate [cytosol] -> benzoate [periplasm] | several | - | - | -
benzoate diffusion extracellular to periplasm | benzoate [extracellular space] <-> benzoate [periplasm] | several | - | - | -
calcium(2+) diffusion extracellular to periplasm | calcium(2+) [extracellular space] <-> calcium(2+) [periplasm] | several | 3.6.3.8 | - | -
Calcium transport via proton antiport, irreversible, periplasmatic | calcium(2+) [periplasm] + proton [cytosol] -> calcium(2+) [cytosol] + proton [periplasm] | several | - | - | -
Cob(I)alamin diffusion extracellular to periplasm | Cob(I)alamin [extracellular space] <-> Cob(I)alamin [periplasm] | several | - | - | -
Cob(1)alamin transport via ABC system, periplasmatic | ATP [cytosol] + Cob(I)alamin [periplasm] + Water [cytosol] -> ADP [cytosol] + Cob(I)alamin [cytosol] + proton [cytosol] + hydrogenphosphate [cytosol] | several | 3.6.3.33 | - | -
Cobalamin secretion, periplasmatic | Cob(I)alamin [cytosol] -> Cob(I)alamin [periplasm] | several | - | - | -
Cob(II)alamin diffusion extracellular to periplasm | Cob(II)alamin [extracellular space] <-> Cob(II)alamin [periplasm] | several | - | - | -
Cob(II)alamin transport via ABC system, periplasmatic | ATP [cytosol] + Cob(II)alamin [periplasm] + Water [cytosol] -> ADP [cytosol] + Cob(II)alamin [cytosol] + proton [cytosol] + hydrogenphosphate [cytosol] | several | - | - | -
cadmium transport out via ABC system, periplasmatic | ATP [cytosol] + Cadmium [cytosol] + Water [cytosol] -> ADP [cytosol] + Cadmium [periplasm] + proton [cytosol] + hydrogenphosphate [cytosol] | several | - | - | -
Cadmium diffusion extracellular to periplasm | Cadmium [extracellular space] <-> Cadmium [periplasm] | several | - | - | -
L-cysteinylglycine diffusion extracellular to periplasm | L-cysteinylglycine [extracellular space] <-> L-cysteinylglycine [periplasm] | several | - | - | -
L-cysteinylglycine transport via ABC system, periplasmatic | ATP [cytosol] + L-cysteinylglycine [periplasm] + Water [cytosol] -> ADP [cytosol] + L-cysteinylglycine [cytosol] + proton [cytosol] + hydrogenphosphate [cytosol] | several | - | - | -
Chloramphenicol diffusion extracellular to periplasm | Chloramphenicol [extracellular space] <-> Chloramphenicol [periplasm] | several | - | - | -
Citrate diffusion extracellular to periplasm | Citrate [extracellular space] <-> Citrate [periplasm] | several | - | - | -
citrate transport in via proton symport, periplasmatic | Citrate [periplasm] + proton [periplasm] -> Citrate [cytosol] + proton [cytosol] | several | - | - | -
Citrate transport via succinate antiport, periplasmatic | Citrate [periplasm] + Succinate [cytosol] <-> Citrate [cytosol] + Succinate [periplasm] | several | - | - | -
succinate transport via proton symport (2 H), periplasmatic | 2 proton [periplasm] + Succinate [periplasm] -> 2 proton [cytosol] + Succinate [cytosol] | several | - | - | -
Succinate transport via diffusion, periplasmatic | Succinate [cytosol] <-> Succinate [periplasm] | several | - | - | -
Succintate transport via proton symport (3 H), periplasmatic | 3 proton [periplasm] + Succinate [periplasm] -> 3 proton [cytosol] + Succinate [cytosol] | several | - | - | -
Succinate diffusion extracellular to periplasm | Succinate [extracellular space] <-> Succinate [periplasm] | several | - | - | -
Chloride diffusion extracellular to periplasm | Chloride [extracellular space] <-> Chloride [periplasm] | several | - | - | -
Major Facilitator(MFS) TCDB:2.A.1.14.6, periplasmatic | Chloride [periplasm] <-> Chloride [cytosol] | several | - | - | -
carbon dioxide diffusion extracellular to periplasm | Carbon dioxide [extracellular space] <-> Carbon dioxide [periplasm] | several | - | - | -
CO2 Transporter via Diffusion, periplasmatic | Carbon dioxide [periplasm] <-> Carbon dioxide [cytosol] | several | - | - | -
Co2+ diffusion extracellular to periplasm | Co2+ [extracellular space] <-> Co2+ [periplasm] | several | - | - | -
cobalt transport in/out via permease (no H+), periplasmatic | Co2+ [cytosol] <-> Co2+ [periplasm] | several | - | - | -
L-Carnitine diffusion extracellular to periplasm | L-Carnitine [extracellular space] <-> L-Carnitine [periplasm] | several | - | - | -
Carnitine/butyrobetaine antiporter, periplasmatic | L-Carnitine [periplasm] + gamma-butyrobetaine [cytosol] <-> L-Carnitine [cytosol] + gamma-butyrobetaine [periplasm] | several | - | - | -
gamma-butyrobetaine diffusion extracellular to periplasm | gamma-butyrobetaine [extracellular space] <-> gamma-butyrobetaine [periplasm] | several | - | - | -
cytosine diffusion extracellular to periplasm | cytosine [extracellular space] <-> cytosine [periplasm] | several | - | - | -
cytosine transport in via proton symport, periplasmatic | cytosine [periplasm] + proton [periplasm] -> cytosine [cytosol] + proton [cytosol] | several | - | - | -
crotonobetaine diffusion extracellular to periplasm | crotonobetaine [extracellular space] <-> crotonobetaine [periplasm] | several | - | - | -
Crotonobetaine transport, periplasmatic | crotonobetaine [cytosol] -> crotonobetaine [periplasm] | several | - | - | -
Cu2+ diffusion extracellular to periplasm | Cu2+ [extracellular space] <-> Cu2+ [periplasm] | several | - | - | -
Copper transport via ABC system, periplasmatic | ATP [cytosol] + Cu2+ [periplasm] + Water [cytosol] -> ADP [cytosol] + Cu2+ [cytosol] + proton [cytosol] + hydrogenphosphate [cytosol] | several | - | - | -
Copper export via ATPase, periplasmatic | ATP [cytosol] + Cu2+ [cytosol] + Water [cytosol] -> ADP [cytosol] + Cu2+ [periplasm] + proton [cytosol] + hydrogenphosphate [cytosol] | several | - | - | -
L-cysteine diffusion extracellular to periplasm | L-cysteine [extracellular space] <-> L-cysteine [periplasm] | several | - | - | -
L-cysteine reversible transport via proton symport, periplasmatic | L-cysteine [periplasm] + proton [periplasm] <-> L-cysteine [cytosol] + proton [cytosol] | several | - | - | -
Clonazepam diffusion extracellular to periplasm | Clonazepam [extracellular space] <-> Clonazepam [periplasm] | several | - | - | -
Gemcitabine diffusion extracellular to periplasm | Gemcitabine [extracellular space] <-> Gemcitabine [periplasm] | several | - | - | -
Cytidine Deaminase (Gemcitabine), periplasmatic | Gemcitabine + Water + proton -> 2,2-Difluorodeoxyuridine + Ammonium | periplasm | - | - | -
2,2-Difluorodeoxyuridine diffusion extracellular to periplasm | 2,2-Difluorodeoxyuridine [extracellular space] <-> 2,2-Difluorodeoxyuridine [periplasm] | several | - | - | -
Dimethyl sulfoxide diffusion extracellular to periplasm | Dimethyl sulfoxide [extracellular space] <-> Dimethyl sulfoxide [periplasm] | several | - | - | -
Dimethyl sulfide diffusion extracellular to periplasm | Dimethyl sulfide [extracellular space] <-> Dimethyl sulfide [periplasm] | several | - | - | -
2-deoxy-D-ribose diffusion extracellular to periplasm | 2-deoxy-D-ribose [extracellular space] <-> 2-deoxy-D-ribose [periplasm] | several | - | - | -
Deoxyribose transport via ABC system, periplasmatic | ATP [cytosol] + 2-deoxy-D-ribose [periplasm] + Water [cytosol] -> ADP [cytosol] + 2-deoxy-D-ribose [cytosol] + proton [cytosol] + hydrogenphosphate [cytosol] | several | - | - | -
etha[c] diffusion extracellular to periplasm | Ethanolamine [extracellular space] <-> Ethanolamine [periplasm] | several | - | - | -
Ethanolamine transport in via proton symport, periplasmatic | Ethanolamine [periplasm] + proton [periplasm] -> Ethanolamine [cytosol] + proton [cytosol] | several | - | - | -
ethanol diffusion extracellular to periplasm | Ethanol [extracellular space] <-> Ethanol [periplasm] | several | - | - | -
ethanol reversible transport via proton symport, periplasmatic | Ethanol [periplasm] + proton [periplasm] <-> Ethanol [cytosol] + proton [cytosol] | several | - | - | -
5-Fluorocytosine diffusion extracellular to periplasm | 5-Fluorocytosine [extracellular space] <-> 5-Fluorocytosine [periplasm] | several | - | - | -
5-fluorocytosine transport via Faciliated Diffusion, periplasmatic | 5-Fluorocytosine [periplasm] <-> 5-Fluorocytosine [cytosol] | several | - | - | -
Fe2+ diffusion extracellular to periplasm | Fe2+ [extracellular space] <-> Fe2+ [periplasm] | several | - | - | -
iron (II) transport via ABC system, periplasmatic | ATP [cytosol] + Fe2+ [periplasm] + Water [cytosol] -> ADP [cytosol] + Fe2+ [cytosol] + proton [cytosol] + hydrogenphosphate [cytosol] | several | - | - | -
Fe3+ diffusion extracellular to periplasm | Fe3+ [extracellular space] <-> Fe3+ [periplasm] | several | - | - | -
iron (III) transport via ABC system, periplasmatic | ATP [cytosol] + Fe3+ [periplasm] + Water [cytosol] -> ADP [cytosol] + Fe3+ [cytosol] + proton [cytosol] + hydrogenphosphate [cytosol] | several | 3.6.3.30 | - | -
Ferrichrome diffusion extracellular to periplasm | Ferrichrome [extracellular space] <-> Ferrichrome [periplasm] | several | - | - | -
Ferrichrome transport via ABC module, periplasmatic | ATP [cytosol] + Ferrichrome [periplasm] + Water [cytosol] -> ADP [cytosol] + Ferrichrome [cytosol] + proton [cytosol] + hydrogenphosphate [cytosol] | several | 3.6.3.34 | - | -
Formate diffusion extracellular to periplasm | Formate [extracellular space] <-> Formate [periplasm] | several | - | - | -
formate transport in via proton symport, periplasmatic | Formate [periplasm] + proton [periplasm] <-> Formate [cytosol] + proton [cytosol] | several | - | - | -
D-Fructose diffusion extracellular to periplasm | D-Fructose [extracellular space] <-> D-Fructose [periplasm] | several | - | - | -
D-fructose transport via PEP:Pyr PTS, periplasmatic | D-Fructose [periplasm] + Phosphoenolpyruvate [cytosol] -> D-Fructose 1-phosphate [cytosol] + Pyruvate [cytosol] | several | - | - | -
L-Fucose 1-phosphate diffusion extracellular to periplasm | L-Fucose 1-phosphate [extracellular space] <-> L-Fucose 1-phosphate [periplasm] | several | - | - | -
Fucose 1-phosphate transport via phosphate antiport, periplasmatic | L-Fucose 1-phosphate [periplasm] + 2 hydrogenphosphate [cytosol] <-> L-Fucose 1-phosphate [cytosol] + 2 hydrogenphosphate [periplasm] | several | - | - | -
L-fucose diffusion extracellular to periplasm | L-fucose [extracellular space] <-> L-fucose [periplasm] | several | - | - | -
L-fucose transport via proton symport (2 per proton), periplasmatic | 2 L-fucose [periplasm] + proton [periplasm] <-> 2 L-fucose [cytosol] + proton [cytosol] | several | - | - | -
Fumarate diffusion extracellular to periplasm | Fumarate [extracellular space] <-> Fumarate [periplasm] | several | - | - | -
Fumarate transport via proton symport (2 H), periplasmatic | Fumarate [periplasm] + 2 proton [periplasm] -> Fumarate [cytosol] + 2 proton [cytosol] | several | - | - | -
fumarate reversible transport via symport, periplasmatic | Fumarate [periplasm] + proton [periplasm] <-> Fumarate [cytosol] + proton [cytosol] | several | - | - | -
D-Glucose 6-phosphate diffusion extracellular to periplasm | D-Glucose 6-phosphate [extracellular space] <-> D-Glucose 6-phosphate [periplasm] | several | - | - | -
Glucose-6-phosphate transport via phosphate antiport, periplasmatic | D-Glucose 6-phosphate [periplasm] + 2 hydrogenphosphate [cytosol] -> D-Glucose 6-phosphate [cytosol] + 2 hydrogenphosphate [periplasm] | several | - | - | -
D-Galactonate diffusion extracellular to periplasm | D-Galactonate [extracellular space] <-> D-Galactonate [periplasm] | several | - | - | -
D-galactonate transport via proton symport, reversible, periplasmatic | D-Galactonate [periplasm] + proton [periplasm] <-> D-Galactonate [cytosol] + proton [cytosol] | several | - | - | -
D-Galactarate diffusion extracellular to periplasm | D-Galactarate [extracellular space] <-> D-Galactarate [periplasm] | several | - | - | -
galactarate transport in via proton symport, periplasmatic | D-Galactarate [periplasm] + proton [periplasm] <-> D-Galactarate [cytosol] + proton [cytosol] | several | - | - | -
galactitol diffusion extracellular to periplasm | galactitol [extracellular space] <-> galactitol [periplasm] | several | - | - | -
Galactitol transport via PEP:Pyr PTS, periplasmatic | galactitol [periplasm] + Phosphoenolpyruvate [cytosol] -> Galactitol 1-phosphate [cytosol] + Pyruvate [cytosol] | several | - | - | -
galacturonate transport in via proton symport, periplasmatic | D-Galacturonate [cytosol] + proton [cytosol] <-> D-Galacturonate [periplasm] + proton [periplasm] | several | - | - | -
D-Galacturonate diffusion extracellular to periplasm | D-Galacturonate [extracellular space] <-> D-Galacturonate [periplasm] | several | - | - | -
D-Galactose diffusion extracellular to periplasm | D-Galactose [extracellular space] <-> D-Galactose [periplasm] | several | - | - | -
D-galactose transport via ABC system, periplasmatic | ATP [cytosol] + D-Galactose [periplasm] + Water [cytosol] -> ADP [cytosol] + D-Galactose [cytosol] + proton [cytosol] + hydrogenphosphate [cytosol] | several | 3.6.3.17 | - | -
D-Galactose Transport via Proton Symport, periplasmatic | D-Galactose [periplasm] + 2 proton [periplasm] <-> D-Galactose [cytosol] + 2 proton [cytosol] | several | - | - | -
D-Glucosamine diffusion extracellular to periplasm | D-Glucosamine [extracellular space] <-> D-Glucosamine [periplasm] | several | - | - | -
D-glucosamine transport via PEP:Pyr PTS, periplasmatic | D-Glucosamine [periplasm] + Phosphoenolpyruvate [cytosol] -> D-Glucosamine 6-phosphate [cytosol] + Pyruvate [cytosol] | several | - | - | -
glucosamine transport (proton symport), periplasmatic | D-Glucosamine [periplasm] + proton [periplasm] <-> D-Glucosamine [cytosol] + proton [cytosol] | several | - | - | -
gamma-butyrobetaine transport, periplasmatic | gamma-butyrobetaine [cytosol] -> gamma-butyrobetaine [periplasm] | several | - | - | -
glycolaldehyde diffusion extracellular to periplasm | glycolaldehyde [extracellular space] <-> glycolaldehyde [periplasm] | several | - | - | -
Glycoaldehydye reversible transport, periplasmatic | glycolaldehyde [periplasm] <-> glycolaldehyde [cytosol] | several | - | - | -
D-gluconate diffusion extracellular to periplasm | D-gluconate [extracellular space] <-> D-gluconate [periplasm] | several | - | - | -
D-gluconate transport via proton symport, reversible, periplasmatic | D-gluconate [periplasm] + proton [periplasm] <-> D-gluconate [cytosol] + proton [cytosol] | several | - | - | -
D-glucarate(2-) diffusion extracellular to periplasm | D-glucarate(2-) [extracellular space] <-> D-glucarate(2-) [periplasm] | several | - | - | -
glucarate transport in via proton symport, periplasmatic | D-glucarate(2-) [periplasm] + proton [periplasm] <-> D-glucarate(2-) [cytosol] + proton [cytosol] | several | - | - | -
D-glucuronate diffusion extracellular to periplasm | D-glucuronate [extracellular space] <-> D-glucuronate [periplasm] | several | - | - | -
glucuronate transport in via proton symport, periplasmatic | D-glucuronate [periplasm] + proton [periplasm] <-> D-glucuronate [cytosol] + proton [cytosol] | several | - | - | -
D-glucose diffusion extracellular to periplasm | D-glucose [extracellular space] <-> D-glucose [periplasm] | several | - | - | -
D-glucose transport via ABC system, periplasmatic | ATP [cytosol] + D-glucose [periplasm] + Water [cytosol] -> ADP [cytosol] + D-glucose [cytosol] + proton [cytosol] + hydrogenphosphate [cytosol] | several | 3.6.3.17 | - | -
D-glucose transport via PEP:Pyr PTS, periplasmatic | D-glucose [periplasm] + Phosphoenolpyruvate [cytosol] -> D-Glucose 6-phosphate [cytosol] + Pyruvate [cytosol] | several | - | - | -
D-glucose transport in via proton symport, periplasmatic | D-glucose [periplasm] + proton [periplasm] -> D-glucose [cytosol] + proton [cytosol] | several | - | - | -
L-glutamine diffusion extracellular to periplasm | L-glutamine [extracellular space] <-> L-glutamine [periplasm] | several | - | - | -
L-glutamine transport via ABC system, periplasmatic | ATP [cytosol] + L-glutamine [periplasm] + Water [cytosol] -> ADP [cytosol] + L-glutamine [cytosol] + proton [cytosol] + hydrogenphosphate [cytosol] | several | 3.6.3.21 | - | -
L-glutamate diffusion extracellular to periplasm | L-glutamate [extracellular space] <-> L-glutamate [periplasm] | several | - | - | -
L-glutamate transport via ABC system, periplasmatic | ATP [cytosol] + L-glutamate [periplasm] + Water [cytosol] -> ADP [cytosol] + L-glutamate [cytosol] + proton [cytosol] + hydrogenphosphate [cytosol] | several | 3.6.3.21 | - | -
L-glutamate transport via proton symport, reversible, periplasmatic | L-glutamate [periplasm] + proton [periplasm] <-> L-glutamate [cytosol] + proton [cytosol] | several | - | - | -
Major Facilitator (Mfs) Tcdb:2.A.18.6.3, periplasmatic | L-glutamate [periplasm] + Sodium [periplasm] -> L-glutamate [cytosol] + Sodium [cytosol] | several | - | - | -
Glycyl-L-asparagine diffusion extracellular to periplasm | Glycyl-L-asparagine [extracellular space] <-> Glycyl-L-asparagine [periplasm] | several | - | - | -
Glycyl-L-asparagine transport via ABC system, periplasmatic | ATP [cytosol] + Glycyl-L-asparagine [periplasm] + Water [cytosol] -> ADP [cytosol] + Glycyl-L-asparagine [cytosol] + proton [cytosol] + hydrogenphosphate [cytosol] | several | - | - | -
Glycyl-L-aspartate diffusion extracellular to periplasm | Glycyl-L-aspartate [extracellular space] <-> Glycyl-L-aspartate [periplasm] | several | - | - | -
Glycyl-L-aspartate transport via ABC system, periplasmatic | ATP [cytosol] + Glycyl-L-aspartate [periplasm] + Water [cytosol] -> ADP [cytosol] + Glycyl-L-aspartate [cytosol] + proton [cytosol] + hydrogenphosphate [cytosol] | several | - | - | -
glycine betaine diffusion extracellular to periplasm | glycine betaine [extracellular space] <-> glycine betaine [periplasm] | several | - | - | -
Glycine betaine transport via ABC system, periplasmatic | ATP [cytosol] + glycine betaine [periplasm] + Water [cytosol] -> ADP [cytosol] + glycine betaine [cytosol] + proton [cytosol] + hydrogenphosphate [cytosol] | several | - | - | -
Glycerol 3-phosphate diffusion extracellular to periplasm | Glycerol 3-phosphate [extracellular space] <-> Glycerol 3-phosphate [periplasm] | several | - | - | -
sn-Glycerol 3-phosphate transport via ABC system, periplasmatic | ATP [cytosol] + Glycerol 3-phosphate [periplasm] + Water [cytosol] -> ADP [cytosol] + Glycerol 3-phosphate [cytosol] + proton [cytosol] + hydrogenphosphate [cytosol] | several | 3.6.3.20 | - | -
glycerol-3-phosphate transport in via proton symport irreversible, periplasmatic | Glycerol 3-phosphate [periplasm] + proton [periplasm] -> Glycerol 3-phosphate [cytosol] + proton [cytosol] | several | - | - | -
Gly-Cys diffusion extracellular to periplasm | Gly-Cys [extracellular space] <-> Gly-Cys [periplasm] | several | - | - | -

Subsystem: Transport, periplasmatic